Lactobacillus mucosae DSM 13345 (Tjmoutinho/Lactobacillus): Ubiquinone and other terpenoid-quinone biosynthesis
Organism: Limosilactobacillus mucosae DSM 13345
7 reactions and 5 genes.
The model file names no subsystems; reactions are grouped by the subsystem or pathway that their identifiers have in BiGG, VMH, KEGG or MetaCyc, so a group may be only a fragment of its pathway.

1. L-Tyrosine:2-oxoglutarate aminotransferase (rxn00527_c), EC 2.6.1.1, 2.6.1.5, 2.6.1.57
   2-Oxoglutarate + L-Tyrosine ⇌ L-Glutamate + p-hydroxyphenylpyruvate  (cytosol)
   Genes: (1423771_._3_._peg_._1880 or 1423771_._3_._peg_._1921 or 1423771_._3_._peg_._726 or 1423771_._3_._peg_._81) or 1423771_._3_._peg_._294

2. all-trans-octaprenyl-diphosphate:4-hydroxybenzoate 3-octaprenyltransferase (rxn03893_c), EC 2.5.1.-, 2.5.1.39
   4-Hydroxybenzoate + Farnesylfarnesylgeraniol → PPi + H+ + 3-Octaprenyl-4-hydroxybenzoate  (cytosol)

3. 3-octaprenyl-4-hydroxybenzoate carboxy-lyase (rxn03393_c), EC 4.1.1.-
   H+ + 3-Octaprenyl-4-hydroxybenzoate → CO2 + 2-Octaprenylphenol  (cytosol)

4. S-adenosyl-L-methionine:3-(all-trans-octaprenyl)benzene-1,2-diol 2-O-methyltransferase (rxn03395_c), EC 2.1.1.222
   S-Adenosyl-L-methionine + 2-Octaprenyl-6-hydroxyphenol → S-Adenosyl-homocysteine + H+ + 2-Octaprenyl-6-methoxyphenol  (cytosol)

5. rxn03397_c, EC 2.1.1.201
   S-Adenosyl-L-methionine + 2-Octaprenyl-6-methoxy-1,4-benzoquinone → S-Adenosyl-homocysteine + H+ + 2-Octaprenyl-3-methyl-6-methoxy-1,4-benzoquinone  (cytosol)

6. 2-Octaprenyl-3-methyl-6-methoxy-1,4-benzoquinone ,NADPH2:oxygen oxidoreductase (rxn04139_c), EC 1.14.13.-
   NADPH + O2 + H+ + 2-Octaprenyl-3-methyl-6-methoxy-1,4-benzoquinone → H2O + NADP + 2-Octaprenyl-3-methyl-5-hydroxy-6-methoxy-1,4-benzoquinone  (cytosol)

7. 3-demethylubiquinone-9 3-o-methyltransferase (rxn11946_c), EC 2.1.1.64
   S-Adenosyl-L-methionine + 2-Octaprenyl-3-methyl-5-hydroxy-6-methoxy-1,4-benzoquinone → S-Adenosyl-homocysteine + H+ + Ubiquinone-8  (cytosol)